# Polyketide sugar unit biosynthesis - Leptospira interrogans serovar Lai 56601
KEGG pathway lil00523
Organism: Leptospira interrogans serovar Lai 56601 (Prokaryotes > Bacteria > Spirochaetota > Leptospira)
Derived from the reference map by orthology, which does not show that the pathway is active here.
Class: Metabolism > Metabolism of terpenoids and polyketides

[dTDP-L-Rha biosynthesis, Glc-1P => dTDP-L-Rha (module M00793, complete in this genome)]
Step 1: D-Glucose 1-phosphate => dTDP-glucose. dTTP + D-Glucose 1-phosphate <=> Diphosphate + dTDP-glucose (R02328, EC 2.7.7.24). Catalysed by glucose-1-phosphate thymidylyltransferase: rfbA (LA_1662), LA_3802.
Step 2: dTDP-glucose => dTDP-4-oxo-6-deoxy-D-glucose. dTDP-glucose <=> dTDP-4-oxo-6-deoxy-D-glucose + H2O (R06513, EC 4.2.1.46). Catalysed by dTDP-glucose 4,6-dehydratase: rfbB (LA_1661), wcaG (LA_1606).
Step 3: dTDP-4-oxo-6-deoxy-D-glucose <=> dTDP-4-dehydro-beta-L-rhamnose (R06514, EC 5.1.3.13). Catalysed by dTDP-4-dehydrorhamnose 3,5-epimerase: LA_1633, rfbC (LA_1659).
Step 4: dTDP-4-dehydro-beta-L-rhamnose => dTDP-L-rhamnose. dTDP-L-rhamnose + NADP+ <=> dTDP-4-dehydro-beta-L-rhamnose + NADPH + H+ (R02777, EC 1.1.1.133). Catalysed by dTDP-4-dehydrorhamnose reductase: rfbD (LA_1660).

[Compounds on the reference map, across all species]
D-Glucose 1-phosphate; dTDP-4-dehydro-beta-L-rhamnose; dTDP-glucose; dTDP-6-deoxy-beta-L-talose; dTDP-L-rhamnose; dTDP-4-amino-4,6-dideoxy-D-glucose; dTDP-D-glucuronate; dTDP-3,4-dioxo-2,6-dideoxy-D-glucose; dTDP-D-fucose; dTDP-4-dimethylamino-4,6-dideoxy-5-C-methyl-D-allose; dTDP-4-oxo-5-C-methyl-L-rhamnose; dTDP-4-amino-4,6-dideoxy-5-C-methyl-D-allose; dTDP-4-oxo-6-deoxy-D-glucose; dTDP-3-oxo-6-deoxy-D-glucose; dTDP-3-oxo-4,6-dideoxy-D-glucose; dTDP-3-amino-3,4,6-trideoxy-D-glucose; dTDP-D-desosamine; dTDP-6-deoxy-D-allose; dTDP-3-methyl-4-oxo-2,6-dideoxy-L-allose; dTDP-L-mycarose; Maltol; dTDP-L-megosamine; dTDP-L-olivose; dTDP-L-oleandrose; dTDP-4-oxo-2,6-dideoxy-D-glucose; dTDP-3-amino-3,6-dideoxy-D-glucose; dTDP-4-oxo-6-deoxy-D-allose; dTDP-4-oxo-2,6-dideoxy-L-mannose; dTDP-4-oxo-2,6-dideoxy-D-allose; dTDP-D-mycaminose; dTDP-3-amino-2,3,6-trideoxy-4-keto-D-glucose; dTDP-5-dimethyl-L-lyxose; dTDP-3-oxo-2,6-dideoxy-D-glucose; dTDP-2,6-dideoxy-D-kanosamine; dTDP-D-angolosamine; dTDP-4-oxo-2,3,6-trideoxy-D-glucose; dTDP-4-amino-2,3,4,6-tetradeoxy-D-glucose; dTDP-D-forosamine; dTDP-3-methyl-4-oxo-2,6-dideoxy-D-glucose; dTDP-3-amino-3,6-dideoxy-alpha-D-galactopyranose; dTDP-3-dimethylamino-3,6-dideoxy-alpha-D-galactopyranose; dTDP-3-dehydro-6-deoxy-alpha-D-galactopyranose; dTDP-3-acetamido-3,6-dideoxy-alpha-D-galactopyranose; dTDP-alpha-D-fucofuranose; dTDP-3-O-methyl-4-oxo-2,6-dideoxy-L-mannose; dTDP-3-N,N-dimethylamino-2,3,6-trideoxy-4-keto-D-glucose; dTDP-3-N,N-dimethylamino-4-oxo-2,3,6-trideoxy-L-allose; dTDP-4-hydroxyamino-4,6-dideoxy-alpha-D-glucose; dTDP-4-deoxy-4-thio-alpha-D-digitoxose; dTDP-3-O-methyl-beta-L-rhamnose; dTDP-4-oxo-alpha-D-xylose; dTDP-4-oxo-2-deoxy-alpha-D-pentos-2-ene; dTDP-4-oxo-2-deoxy-beta-L-xylose; dTDP-4-amino-2,4-dideoxy-beta-L-xylose; dTDP-4-methylamino-2,4-dideoxy-beta-L-xylose; dTDP-4-ethylamino-3-O-methyl-2,4-dideoxy-L-threo-pentopyranose; dTDP-3-methyl-4-oxo-alpha-D-ribopyranose; dTDP-madurosamine

[Modules complete in this genome]
* dTDP-L-Rha biosynthesis, Glc-1P => dTDP-L-Rha (M00793)

[Related pathways]
* Novobiocin biosynthesis; Amino sugar and nucleotide sugar metabolism; Streptomycin biosynthesis
